AGORA2 Klebsiella pneumoniae subsp pneumoniae KPNIH2: Cholesterol metabolism
Organism: Klebsiella pneumoniae subsp pneumoniae KPNIH2
6 reactions and 11 genes.
Reactions are grouped by the subsystem they have in other AGORA2 strains.

- Dimethylallyl diphosphate + Isopentenyl diphosphate => Geranyl diphosphate + Diphosphate in the cytoplasm. Dimethylallyltranstransferase (EC 2.5.1.1), encoded by unknown gene and (WP_004151341.1 or KPNIH2_RS22320) and (KPNIH2_RS23660 or WP_002918380.1) and unknown gene.
- Geranyl diphosphate + Isopentenyl diphosphate => Farnesyl diphosphate + Diphosphate in the cytoplasm. Geranyltranstransferase (EC 2.5.1.10), encoded by (unknown gene and (KPNIH2_RS23660 or WP_002918380.1) and (KPNIH2_RS22320 or WP_004151341.1) and unknown gene) or KPNIH2_RS22320 or WP_004151341.1.
- Farnesyl diphosphate + Isopentenyl diphosphate => 2-trans,6-trans,10-trans-geranylgeranyl diphosphate(3-) + Diphosphate in the cytoplasm. Farnesyltranstransferase (EC 2.5.1.29), encoded by WP_002918380.1 or KPNIH2_RS23660.
- Farnesyl diphosphate + Isopentenyl diphosphate => Diphosphate + trans,trans,cis-Geranylgeranyl diphosphate in the cytoplasm. Farnesyltranstransferase (Trans, Trans, Cis-Geranylgeranyl Diphosphate-Generating) (EC 2.5.1.-), encoded by KPNIH2_RS08130.
- H+ + NADH + O2 + squalene => (S)-2,3-epoxysqualene + H2O + NAD+ in the cytoplasm. Squalene epoxidase (nad[c]), encoded by WP_002907771.1 or WP_002907759.1 or WP_004151785.1 or WP_002882894.1.
- lanosterol => (S)-2,3-epoxysqualene in the cytoplasm. (S)-2,3-epoxysqualene synthase (EC 5.4.99.7), encoded by KPNIH2_RS13350 or WP_004151233.1.

Genes: WP_004151341.1, KPNIH2_RS22320, KPNIH2_RS23660, WP_002918380.1, KPNIH2_RS08130, WP_002907771.1, WP_002907759.1, WP_004151785.1, WP_002882894.1, KPNIH2_RS13350, WP_004151233.1